# Cardiolipin Biosynthesis CL(12:0(3-OH)/10:0/12:0(3-OH)/10:0) (SMP0676858)

Organism: Shewanella denitrificans (strain OS217 / ATCC BAA-1090 / DSM 15013)
Category: Metabolite Pathway / Metabolic
Propagated by homology from SMP0641367

## Summary
Phospholipids are membrane components in E. coli. The major phospholipids of E. coli are phosphatidylethanolamine, phosphatidylglycerol, and cardiolipin. All phospholipids contain sn-glycerol-3-phosphate esterified with fatty acids at the sn-1 and sn-2 positions. The reaction starts from a glycerone phosphate (dihydroxyacetone phosphate) produced in glycolysis. The glycerone phosphate is transformed into an sn-glycerol 3-phosphate (glycerol 3 phosphate) by NADPH-driven glycerol-3-phosphate dehydrogenase. sn-Glycerol 3-phosphate is transformed to a 1-acyl-sn-glycerol 3-phosphate (lysophosphatidic acid). This can be achieved by an sn-glycerol-3-phosphate acyltransferase that interacts either with a long-chain acyl-CoA or with an acyl-[acp]. The 1-acyl-sn-glycerol 3-phosphate is transformed into a 1,2-diacyl-sn-glycerol 3-phosphate (phosphatidic acid) through a 1-acylglycerol-3-phosphate O-acyltransferase. This compound is then converted into a CPD-diacylglycerol through a CTP phosphatidate cytididyltransferase. CPD-diacylglycerol can be transformed either into an L-1-phosphatidylserine or an L-1-phosphatidylglycerol-phosphate through a phosphatidylserine synthase or a phosphatidylglycerophosphate synthase, respectively. The L-1-phosphatidylserine transforms into L-1-phosphatidylethanolamine through a phosphatidylserine decarboxylase. On the other hand, L-1-phosphatidylglycerol-phosphate gets transformed into an L-1-phosphatidyl-glycerol through a phosphatidylglycerophosphatase. These 2 products combine to produce a cardiolipin and an ethanolamine. The L-1 phosphatidyl-glycerol can also interact with cardiolipin synthase resulting in a glycerol and a cardiolipin.